One subsystem of GCA_002925905.1 (dienerlab/2026_strain_course), a genome-scale metabolic model of an organism or community that the file does not name: 5 reactions and 2 genes.

1. alpha-D-Glucose 1-phosphate 1,6-phosphomutase, EC 5.4.2.2
   Glucose-1-phosphate <=> D-glucose-6-phosphate  (cytosol)
   Genes: PRDB01000008_1_60

2. D-Ribose 1,5-phosphomutase, EC 5.4.2.2
   Ribose 1-phosphate <=> ribose-5-phosphate  (cytosol)
   Genes: PRDB01000001_1_932 or PRDB01000008_1_60

3. alpha-D-Hexose 1-phosphate 1,6-phosphomutase, EC 5.4.2.2
   alpha-D-Hexose 1-phosphate <=> alpha-D-Hexose 6-phosphate  (cytosol)
   Genes: PRDB01000008_1_60

4. alpha-D-glucose 1,6-phosphomutase, EC 5.4.2.2
   Glucose-1-phosphate <=> beta-D-Glucose 6-phosphate  (cytosol)
   Genes: PRDB01000008_1_60

5. D-Ribose 1,5-phosphomutase, EC 5.4.2.2
   Ribose 1-phosphate <=> alpha-D-Ribose 5-phosphate  (cytosol)
   Genes: PRDB01000001_1_932 or PRDB01000008_1_60

Subsystem: CDP-6-deoxy-D-gulose biosynthesis